GCF_001423055 (apachecolab/GEM-Generation-Pipeline): Metabolite Repair
Organism: an organism or community that the file does not name
6 reactions and 1 gene.
The model file names no subsystems; reactions are grouped by the subsystem or pathway that their identifiers have in BiGG, VMH, KEGG or MetaCyc, so a group may be only a fragment of its pathway.

- H2O + Nicotinamide adenine dinucleotide - reduced → (R)-NADHX in the cytosol. NADH hydratase, spontaneous (no gene).
- Adenosine 5'-(3-{5-[(2S)-5-carbamoyl-2-hydroxy-3,4-dihydropyridin-1-yl]-5-deoxy-?-D-ribofuranosyl} dihydrogen diphosphate) ⇌ (R)-NADHX in the cytosol. NADHX epimerase, encoded by WP_055794842.1.
- ADP + Adenosine 5'-(3-{5-[(2S)-5-carbamoyl-2-hydroxy-3,4-dihydropyridin-1-yl]-5-deoxy-?-D-ribofuranosyl} dihydrogen diphosphate) → AMP + H+ + Nicotinamide adenine dinucleotide - reduced + Phosphate in the cytosol. NADHX dehydratase, encoded by WP_055794842.1.
- H2O + Nicotinamide adenine dinucleotide phosphate - reduced → (R)-NADPHX in the cytosol. NADPH hydratase, spontaneous (no gene).
- (R)-NADPHX ⇌ (S)-NADPHX in the cytosol. NADPHX epimerase, encoded by WP_055794842.1.
- ADP + (S)-NADPHX → AMP + H+ + Nicotinamide adenine dinucleotide phosphate - reduced + Phosphate in the cytosol. NADPHX dehydratase, encoded by WP_055794842.1.